blankName (saracardoso/Metabolic_Models): Starch and sucrose metabolism
Organism: Homo sapiens
38 reactions and 31 genes.

reaction | equation | compartment | EC | gene rule | PMID
MAR04122 | H2O + 2 NAD+ + UDP-glucose -> 3 H+ + 2 NADH + UDP-glucuronate | cytosol | 1.1.1.22 | UGDH | 9737970, 9850599
MAR04837 | H2O + trehalose -> 2 glucose | extracellular | 3.2.1.28 | TREH or PGGHG | 5125320, 8222277, 8773341, 9427547 Closed in the default model.
MAR09727 | UDP-glucose -> H+ + UDP + glycogen | cytosol | 2.4.1.11 | GYS1 or GYS2 or PPP1R3C or PPP1R3B | - Closed in the default model.
MAR08568 | H2O + maltodecaose -> fructose + maltononaose | cytosol | 3.2.1.1 | LYZL1 or AMY1B or AMY1C or AMY1A or AMY2B or AMY2A | - Closed in the default model.
MAR08570 | 2 H2O + maltononaose -> 2 fructose + maltoheptaose | cytosol | 3.2.1.1 | LYZL1 or AMY1B or AMY1C or AMY1A or AMY2B or AMY2A | - Closed in the default model.
MAR08572 | H2O + maltoheptaose -> fructose + maltohexaose | cytosol | 3.2.1.1 | LYZL1 or AMY1B or AMY1C or AMY1A or AMY2B or AMY2A | - Closed in the default model.
MAR08574 | H2O + maltohexaose -> fructose + maltopentaose | cytosol | 3.2.1.1 | LYZL1 or AMY1B or AMY1C or AMY1A or AMY2B or AMY2A | - Closed in the default model.
MAR08576 | H2O + maltopentaose -> fructose + maltotetraose | cytosol | 3.2.1.1 | LYZL1 or AMY1B or AMY1C or AMY1A or AMY2B or AMY2A | - Closed in the default model.
MAR08578 | H2O + maltotetraose -> fructose + maltotriose | cytosol | 3.2.1.1 | LYZL1 or AMY1B or AMY1C or AMY1A or AMY2B or AMY2A | -
MAR08591 | H2O + maltotriose -> glucose + maltose | cytosol | 3.2.1.20 | GANC or MGAM | -
MAR08582 | H2O + maltose -> 2 fructose | cytosol | 3.2.1.1 | LYZL1 or AMY1B or AMY1C or AMY1A or AMY2B or AMY2A | - Closed in the default model.
MAR08587 | H2O + maltose -> 2 glucose | cytosol | 3.2.1.20 | GANC or MGAM | - Closed in the default model.
MAR08580 | H2O + maltotriose -> fructose + maltose | cytosol | 3.2.1.1 | LYZL1 or AMY1B or AMY1C or AMY1A or AMY2B or AMY2A | - Closed in the default model.
MAR08569 | H2O + maltodecaose -> glucose + maltononaose | extracellular | 3.2.1.1 | LYZL1 or AMY1B or AMY1C or AMY1A or AMY2B or AMY2A | - Closed in the default model.
MAR08571 | 2 H2O + maltononaose -> 2 glucose + maltoheptaose | extracellular | 3.2.1.1 | LYZL1 or AMY1B or AMY1C or AMY1A or AMY2B or AMY2A | - Closed in the default model.
MAR08573 | H2O + maltoheptaose -> glucose + maltohexaose | extracellular | 3.2.1.1 | LYZL1 or AMY1B or AMY1C or AMY1A or AMY2B or AMY2A | - Closed in the default model.
MAR08575 | H2O + maltohexaose -> glucose + maltopentaose | extracellular | 3.2.1.1 | LYZL1 or AMY1B or AMY1C or AMY1A or AMY2B or AMY2A | - Closed in the default model.
MAR08577 | H2O + maltopentaose -> glucose + maltotetraose | extracellular | 3.2.1.1 | LYZL1 or AMY1B or AMY1C or AMY1A or AMY2B or AMY2A | - Closed in the default model.
MAR08579 | H2O + maltotetraose -> glucose + maltotriose | extracellular | 3.2.1.1 | LYZL1 or AMY1B or AMY1C or AMY1A or AMY2B or AMY2A | - Closed in the default model.
MAR08581 | H2O + maltotriose -> glucose + maltose | extracellular | 3.2.1.1 | LYZL1 or AMY1B or AMY1C or AMY1A or AMY2B or AMY2A | - Closed in the default model.
MAR03989 | H2O + maltose -> 2 glucose | extracellular | 3.2.1.20 | CAPN3 or GAA or GANC or MGAM | 1885588, 2141837, 3128290, 6362728, 7358666 Closed in the default model.
MAR08592 | H2O + maltotriose -> glucose + maltose | lysosome | 3.2.1.20 | GAA | -
MAR08589 | H2O + maltose -> 2 glucose | lysosome | 3.2.1.20 | GAA | -
MAR08583 | 8 H2O + starch structure 1 -> 8 glucose + starch structure 2 | extracellular | 3.2.1.3 | MGAM | - Closed in the default model.
MAR08584 | H2O + starch structure 2 -> glucose + maltose | extracellular | 3.2.1.10 | SI | - Closed in the default model.
MAR00072: Alpha-Amylase, Extracellular (Glygn2 -> Glygn4) | 8 H2O + glycogenin G4G7 -> 8 glucose + Glycogen, Structure 4 (Glycogenin-1,6-{2[1,4-Glc], [1,4-Glc]}) | extracellular | 3.2.1.1 | (SLC7A9 and SLC3A1) or SLC3A2 or AMY1B or AMY1C or AMY1A or AMY2B or AMY2A | - Closed in the default model.
MAR01560: Oligo-1, 6-Glucosidase (Glygn4 -> Glygn5), Extracellular | H2O + Glycogen, Structure 4 (Glycogenin-1,6-{2[1,4-Glc], [1,4-Glc]}) -> glucose + Glycogen, Structure 5 (Glycogenin-2[1,4-Glc]) | extracellular | 3.2.1.10 | SI | - Closed in the default model.
MAR01812: Alpha, Alpha-Trehalase | H2O + trehalose -> 2 glucose | cytosol | 3.2.1.28 | TREH or PGGHG | - Closed in the default model.
MAR02021: UDPglucose Pyrophosphohydrolase | H2O + UDP-glucose -> 2 H+ + UMP + glucose-1-phosphate | extracellular | 3.6.1.45 | ENPP3 or ENPP1 | 11579996, 11946484, 12429023, 12846830, 1315502, 2822037, 2848456, 3001038, 4403504, 7532398, 7860751, 8001561
MAR05395 | glycogenin + 8 UDP-glucose -> glycogenin G8 + 8 H+ + 8 UDP | cytosol | 2.4.1.186 | GYG2 or GYG1 | 12133002, 4475632, 5810070
MAR05396 | glycogenin G8 + 3 UDP-glucose -> glycogenin G11 + 3 H+ + 3 UDP | cytosol | 2.4.1.11 | GYG2 or GYS1 or GYS2 or GYG1 | 12133002, 4475632, 5810070
MAR05397 | glycogenin G11 -> glycogenin G4G7 | cytosol | 2.4.1.18 | GBE1 | 12133002, 4475632, 5810070
MAR05398 | glycogenin G4G7 + 3 Pi -> 3 glucose-1-phosphate + glycogenin G4G4 | cytosol | 2.4.1.1 | PYGM or PYGL or PYGB | 12133002, 4475632, 5810070
MAR08585 | 1,3-bisphospho-D-glycerate + glucose-1-phosphate -> 3-phospho-D-glycerate + glucose-1,6-bisphosphate | cytosol | 2.7.1.106 | PGM2L1 | -
MAR05399 | glycogenin G4G4 -> glycogenin G7G1 | cytosol | 2.4.1.25 | AGL | 12133002, 4475632, 5810070
MAR05400 | glycogenin G7G1 + H2O -> glucose + glycogenin G7 | cytosol | 3.2.1.33 | AGL | 12133002, 4475632, 5810070
MAR05401 | glycogenin G7 + 7 Pi -> 7 glucose-1-phosphate + glycogenin | cytosol | 2.4.1.1 | PYGM or PYGL or PYGB | 12133002, 4475632, 5810070
MAR01380: Glycogen Debranching Enzyme | glycogenin G4G4 + H2O -> glucose + glycogenin G7 | cytosol | 3.2.1.33 | AGL | 1374391

Genes: CAPN3, GAA, GANC, MGAM, UGDH, TREH, PGGHG, GYG2, GYG1, GYS1, GYS2, PPP1R3C, PPP1R3B, GBE1, PYGM, PYGL, PYGB, AGL, LYZL1, AMY1B, AMY1C, AMY1A, AMY2B, AMY2A, SI, PGM2L1, SLC7A9, SLC3A1, SLC3A2, ENPP3, ENPP1